A KEGG organism pathway
Organism: Salmonella enterica subsp. enterica serovar Enteritidis EC20090531 (Prokaryotes > Bacteria > Enterobacteria > Salmonella) (part 2 of 2)
Projected from a reference pathway through KEGG orthologs, so not all of it need apply to this organism.

[Further reactions]
  2-Oxoglutarate <=> Succinyl-CoA. 2-Oxoglutarate + CoA + NAD+ <=> Succinyl-CoA + CO2 + NADH + H+ (R08549, EC 1.2.1.105). Catalysed by 2-oxoglutarate dehydrogenase E1 component: AU40_03930; dihydrolipoyl dehydrogenase: AU40_00920; 2-oxoglutarate dehydrogenase E2 component (dihydrolipoamide succinyltransferase): AU40_03935.
  4-Aminobutanoate <=> Succinate semialdehyde. 4-Aminobutanoate + 2-Oxoglutarate <=> Succinate semialdehyde + L-Glutamate (R01648, EC 2.6.1.19). Catalysed by 4-aminobutyrate aminotransferase / (S)-3-amino-2-methylpropionate transaminase / 5-aminovalerate transaminase: AU40_15065.
  L-Glutamate <=> L-Glutamyl-tRNA(Glu). tRNA(Glu) + L-Glutamate + ATP <=> L-Glutamyl-tRNA(Glu) + Diphosphate + AMP (R05578, EC 6.1.1.17). Catalysed by glutamyl-tRNA synthetase: gltX (AU40_13625).
  L-Glutamyl-tRNA(Glu) <=> (S)-4-Amino-5-oxopentanoate. L-Glutamyl-tRNA(Glu) + NADPH + H+ <=> (S)-4-Amino-5-oxopentanoate + tRNA(Glu) + NADP+ (R04109, EC 1.2.1.70). Catalysed by glutamyl-tRNA reductase: hemA (AU40_07305).
  (S)-4-Amino-5-oxopentanoate <=> 5-Aminolevulinate. 5-Aminolevulinate <=> (S)-4-Amino-5-oxopentanoate (R02272, EC 5.4.3.8). Catalysed by glutamate-1-semialdehyde 2,1-aminomutase: AU40_01185.
  5-Aminolevulinate <=> Porphobilinogen. 2 5-Aminolevulinate <=> Porphobilinogen + 2 H2O (R00036, EC 4.2.1.24). Catalysed by porphobilinogen synthase: AU40_02010.
  Porphobilinogen <=> Hydroxymethylbilane. 4 Porphobilinogen + H2O <=> Hydroxymethylbilane + 4 Ammonia (R00084, EC 2.5.1.61). Catalysed by hydroxymethylbilane synthase: hemC (AU40_21545).
  Hydroxymethylbilane <=> Uroporphyrinogen III. Hydroxymethylbilane <=> Uroporphyrinogen III + H2O (R03165, EC 4.2.1.75). Catalysed by uroporphyrinogen-III synthase: hemD (AU40_21540).
  Uroporphyrinogen III <=> Precorrin 2. 2 S-Adenosyl-L-methionine + Uroporphyrinogen III <=> 2 S-Adenosyl-L-homocysteine + Precorrin 2 (R03194, EC 2.1.1.107). Catalysed by uroporphyrin-III C-methyltransferase / precorrin-2 dehydrogenase / sirohydrochlorin ferrochelatase: cysG (AU40_19005); uroporphyrin-III C-methyltransferase: AU40_21535.
  Precorrin 2 <=> Sirohydrochlorin. Precorrin 2 + NAD+ <=> Sirohydrochlorin + NADH + H+ (R03947, EC 1.3.1.76). Catalysed by uroporphyrin-III C-methyltransferase / precorrin-2 dehydrogenase / sirohydrochlorin ferrochelatase: cysG.
  Isocitrate <=> Glyoxylate. Isocitrate <=> Succinate + Glyoxylate (R00479, EC 4.1.3.1). Catalysed by isocitrate/methylisocitrate lyase: AU40_22960.
  3-Phospho-D-glycerate <=> 3-Phosphonooxypyruvate. 3-Phospho-D-glycerate + NAD+ <=> 3-Phosphonooxypyruvate + NADH + H+ (R01513, EC 1.1.1.95). Catalysed by D-3-phosphoglycerate dehydrogenase / 2-oxoglutarate reductase: AU40_16640.
  Glycerone phosphate <=> Methylglyoxal. Glycerone phosphate <=> Methylglyoxal + Orthophosphate (R01016, EC 4.2.3.3). Catalysed by methylglyoxal synthase: mgsA (AU40_05450).
  D-Ribose 5-phosphate <=> 5-Phospho-alpha-D-ribose 1-diphosphate. ATP + D-Ribose 5-phosphate <=> AMP + 5-Phospho-alpha-D-ribose 1-diphosphate (R01049, EC 2.7.6.1). Catalysed by ribose-phosphate pyrophosphokinase: AU40_07285.
  Glutaconyl-1-CoA <=> Crotonoyl-CoA. Glutaconyl-1-CoA <=> Crotonoyl-CoA + CO2 (R03028, EC 1.3.8.6, 7.2.4.5). Catalysed by carboxybiotin decarboxylase: AU40_00295, AU40_04110, AU40_18275.
  L-Serine <=> O-Acetyl-L-serine. L-Serine + Acetyl-CoA <=> O-Acetyl-L-serine + CoA (R00586, EC 2.3.1.30). Catalysed by serine O-acetyltransferase: cysE (AU40_20255).
  Hydrogen sulfide + O-Acetyl-L-serine <=> Acetate + L-Cysteine. O-Acetyl-L-serine + Hydrogen sulfide <=> L-Cysteine + Acetate (R00897, EC 2.5.1.47). Catalysed by cysteine synthase: AU40_02485, AU40_13725.
  L-Serine <=> 5,10-Methylenetetrahydromethanopterin. L-Serine + 5,6,7,8-Tetrahydromethanopterin <=> 5,10-Methylenetetrahydromethanopterin + Glycine + H2O (R09099, EC 2.1.2.1). Catalysed by glycine hydroxymethyltransferase: AU40_14445, glyA.
  2-Phospho-D-glycerate <=> 3-Phospho-D-glycerate (R01518, EC 5.4.2.11, 5.4.2.12). Catalysed by 2,3-bisphosphoglycerate-dependent phosphoglycerate mutase: gpmA (AU40_04130); 2,3-bisphosphoglycerate-independent phosphoglycerate mutase: AU40_20290; 2,3-bisphosphoglycerate-dependent phosphoglycerate mutase: AU40_25075.
  alpha-D-Glucose 6-phosphate <=> beta-D-Fructose 6-phosphate (R02740, EC 5.3.1.9). Catalysed by glucose-6-phosphate isomerase: pgi.
  4-Maleylacetoacetate <=> 4-Fumarylacetoacetate (R03181, EC 5.2.1.2). Catalysed by maleylacetoacetate isomerase: AU40_12275.
  2,5-Dihydroxybenzoate <=> Maleylpyruvate. 2,5-Dihydroxybenzoate + Oxygen <=> Maleylpyruvate (R02656, EC 1.13.11.4). Catalysed by gentisate 1,2-dioxygenase: AU40_12285.
  3-Fumarylpyruvate <=> Fumarate + Pyruvate. 3-Fumarylpyruvate + H2O <=> Fumarate + Pyruvate (R01085, EC 3.7.1.20). Catalysed by fumarylpyruvate hydrolase: AU40_12280.
  4-Hydroxybenzoate <=> Phenol. 4-Hydroxybenzoate <=> Phenol + CO2 (R01238, EC 4.1.1.61). Catalysed by vanillate/4-hydroxybenzoate decarboxylase subunit C: AU40_15790; flavin prenyltransferase: AU40_13250, AU40_15785; vanillate/4-hydroxybenzoate decarboxylase subunit D: AU40_15795.
  Formate <=> CO2. Formate + NAD+ <=> H+ + CO2 + NADH (R00519, EC 1.17.1.9). Catalysed by formate dehydrogenase major subunit: AU40_22100, AU40_22105; formate dehydrogenase iron-sulfur subunit: AU40_22095; formate dehydrogenase subunit gamma: AU40_22090.
  3-Hydroxybenzoate <=> 2,5-Dihydroxybenzoate. 3-Hydroxybenzoate + Oxygen + NADH + H+ <=> 2,5-Dihydroxybenzoate + NAD+ + H2O (R02589, EC 1.14.13.24). Catalysed by 3-hydroxybenzoate 6-monooxygenase: AU40_12270.
  S-(Hydroxymethyl)glutathione <=> S-Formylglutathione. S-(Hydroxymethyl)glutathione + NAD+ <=> S-Formylglutathione + NADH + H+ (R06983, EC 1.1.1.284). Catalysed by S-(hydroxymethyl)glutathione dehydrogenase / alcohol dehydrogenase: AU40_08290.
  S-Formylglutathione <=> Formate. S-Formylglutathione + H2O <=> Formate + Glutathione (R00527, EC 3.1.2.12). Catalysed by S-formylglutathione hydrolase: AU40_12375.
  D-Gluconic acid <=> 6-Phospho-D-gluconate. ATP + D-Gluconic acid <=> ADP + 6-Phospho-D-gluconate (R01737, EC 2.7.1.12). Catalysed by gluconokinase: gntK (AU40_19340), idnK (AU40_24435).
  D-Gluconic acid <=> 2-Keto-D-gluconic acid. D-Gluconic acid + NADP+ <=> 2-Keto-D-gluconic acid + NADPH + H+ (R01739, EC 1.1.1.215). Catalysed by glyoxylate/hydroxypyruvate/2-ketogluconate reductase: AU40_19945.
  2-Dehydro-3-deoxy-D-gluconate <=> (4S)-4,6-Dihydroxy-2,5-dioxohexanoate. 2-Dehydro-3-deoxy-D-gluconate + NAD+ <=> (4S)-4,6-Dihydroxy-2,5-dioxohexanoate + NADH + H+ (R01542, EC 1.1.1.127). Catalysed by 2-dehydro-3-deoxy-D-gluconate 5-dehydrogenase: AU40_16365.
  L-Aspartate 4-semialdehyde <=> (2S,4S)-4-Hydroxy-2,3,4,5-tetrahydrodipicolinate. L-Aspartate 4-semialdehyde + Pyruvate <=> (2S,4S)-4-Hydroxy-2,3,4,5-tetrahydrodipicolinate + H2O (R10147, EC 4.3.3.7). Catalysed by 4-hydroxy-tetrahydrodipicolinate synthase: AU40_14040.
  2-Oxohept-3-enedioate <=> 2,4-Dihydroxyhept-2-enedioate. 2-Oxohept-3-enedioate + H2O <=> 2,4-Dihydroxyhept-2-enedioate (R04132, EC 4.2.1.-). Catalysed by 2-oxo-hept-3-ene-1,7-dioate hydratase: AU40_05605.
  3-Hydroxypimeloyl-CoA <=> 3-Oxopimeloyl-CoA. 3-Hydroxypimeloyl-CoA + NAD+ <=> 3-Oxopimeloyl-CoA + NADH + H+ (R05305, EC 1.1.1.35). Catalysed by 3-hydroxyacyl-CoA dehydrogenase / enoyl-CoA hydratase / 3-hydroxybutyryl-CoA epimerase: fadJ; 3-hydroxyacyl-CoA dehydrogenase / enoyl-CoA hydratase / 3-hydroxybutyryl-CoA epimerase / enoyl-CoA isomerase: fadB.
  3-Oxopimeloyl-CoA <=> Glutaryl-CoA. 3-Oxopimeloyl-CoA + CoA <=> Glutaryl-CoA + Acetyl-CoA (R05586, EC 2.3.1.16). Catalysed by acetyl-CoA acyltransferase: fadI, fadA.
  5-Hydroxyisourate <=> 5-Hydroxy-2-oxo-4-ureido-2,5-dihydro-1H-imidazole-5-carboxylate. 5-Hydroxyisourate + H2O <=> 5-Hydroxy-2-oxo-4-ureido-2,5-dihydro-1H-imidazole-5-carboxylate (R06601, EC 3.5.2.17). Catalysed by 5-hydroxyisourate hydrolase: AU40_05565.
  (S)-Allantoin <=> Allantoate. (S)-Allantoin + H2O <=> Allantoate (R02425, EC 3.5.2.5). Catalysed by allantoinase: AU40_02825.
  Ammonia <=> L-Glutamine. ATP + L-Glutamate + Ammonia <=> ADP + Orthophosphate + L-Glutamine (R00253, EC 6.3.1.2). Catalysed by glutamine synthetase: glnA (AU40_21940).
  (S)-Ureidoglycolate <=> Oxalureate. (S)-Ureidoglycolate + NAD+ <=> Oxalureate + NADH + H+ (R02935, EC 1.1.1.350). Catalysed by ureidoglycolate dehydrogenase (NAD+): AU40_02850.
  (S)-Ureidoglycolate <=> Oxalureate. (S)-Ureidoglycolate + NADP+ <=> Oxalureate + NADPH + H+ (R02936, EC 1.1.1.154). Catalysed by ureidoglycolate dehydrogenase (NAD+): AU40_02850.
  Allantoate <=> (S)-Ureidoglycine. Allantoate + H2O <=> (S)-Ureidoglycine + Ammonia + CO2 (R02423, EC 3.5.3.9). Catalysed by allantoate deiminase: AU40_02845.
  (S)-Ureidoglycine <=> (S)-Ureidoglycolate. (S)-Ureidoglycine + H2O <=> (S)-Ureidoglycolate + Ammonia (R05554, EC 3.5.3.26). Catalysed by (S)-ureidoglycine aminohydrolase: AU40_02840.
  Dimethyl sulfide <=> Dimethyl sulfoxide. Dimethyl sulfide + Menaquinone + H2O <=> Dimethyl sulfoxide + Menaquinol (R09501, EC 1.8.5.3). Catalysed by anaerobic dimethyl sulfoxide reductase subunit B: AU40_23565; anaerobic dimethyl sulfoxide reductase subunit C: AU40_05020, AU40_23570.
  3'-Phosphoadenylyl sulfate <=> Adenylyl sulfate. 3'-Phosphoadenylyl sulfate + H2O <=> Adenylyl sulfate + Orthophosphate (R00508, EC 3.1.3.7). Catalysed by 3'(2'), 5'-bisphosphate nucleotidase: AU40_24100.
  O-Succinyl-L-homoserine + Hydrogen sulfide <=> L-Homocysteine + Succinate (R01288, EC 2.5.1.48). Catalysed by cystathionine gamma-synthase: AU40_22475.
  Hydrogen sulfide <=> Sulfite. Sulfite + 3 NADH + 3 H+ <=> Hydrogen sulfide + 3 NAD+ + 3 H2O (R10146). Catalysed by anaerobic sulfite reductase subunit C: AU40_14420; anaerobic sulfite reductase subunit A: AU40_14410; anaerobic sulfite reductase subunit B: AU40_14415.
  Thiosulfate <=> Sulfite. Thiosulfate + Cyanide ion <=> Sulfite + Thiocyanate (R01931, EC 2.8.1.1). Catalysed by thiosulfate/3-mercaptopyruvate sulfurtransferase: sseA (AU40_14310); thiosulfate sulfurtransferase: glpE (AU40_19255); thiosulfate sulfurtransferase: AU40_07825.
  Thiosulfate <=> Hydrogen sulfide. Thiosulfate + Menaquinol <=> Sulfite + Hydrogen sulfide + Menaquinone (R10149, EC 1.8.5.5). Catalysed by thiosulfate reductase / polysulfide reductase chain A: AU40_11665; thiosulfate reductase electron transport protein: AU40_11660; thiosulfate reductase cytochrome b subunit: AU40_11655.
  Thiosulfate <=> Tetrathionate. Tetrathionate + 2 e- <=> 2 Thiosulfate (R10150). Catalysed by tetrathionate reductase subunit A: AU40_09605; tetrathionate reductase subunit B: AU40_09595; tetrathionate reductase subunit C: AU40_09600.
  Carbamoyl phosphate <=> Ammonia + CO2. ATP + Ammonia + HCO3- <=> ADP + Carbamoyl phosphate + H2O (R00150, EC 2.7.2.2). Catalysed by carbamate kinase: AU40_02875, AU40_24330.
  D-Glucose 1-phosphate <=> UDP-glucose. UTP + D-Glucose 1-phosphate <=> Diphosphate + UDP-glucose (R00289, EC 2.7.7.9). Catalysed by UTP--glucose-1-phosphate uridylyltransferase: AU40_07455, AU40_11855.
  UDP-glucose <=> UDP-glucuronate. UDP-glucose + H2O + 2 NAD+ <=> UDP-glucuronate + 2 NADH + 2 H+ (R00286, EC 1.1.1.22). Catalysed by UDPglucose 6-dehydrogenase: AU40_11755.
  O-Phospho-L-serine <=> L-Serine. O-Phospho-L-serine + H2O <=> L-Serine + Orthophosphate (R00582, EC 3.1.3.3). Catalysed by phosphoserine phosphatase: serB (AU40_25030).
  (R)-Lactate <=> Pyruvate. (R)-Lactate + NAD+ <=> Pyruvate + NADH + H+ (R00704, EC 1.1.1.28). Catalysed by D-lactate dehydrogenase (quinone): AU40_12230; D-lactate dehydrogenase: AU40_08180.
  Ethanol <=> Acetaldehyde. Ethanol + NADP+ <=> Acetaldehyde + NADPH + H+ (R00746, EC 1.1.1.2). Catalysed by alcohol/geraniol dehydrogenase (NADP+): AU40_24440.
  Ethanol <=> Acetaldehyde. Ethanol + NAD+ <=> Acetaldehyde + NADH + H+ (R00754, EC 1.1.1.1). Catalysed by S-(hydroxymethyl)glutathione dehydrogenase / alcohol dehydrogenase: AU40_08290; alcohol dehydrogenase: AU40_13895; acetaldehyde dehydrogenase / alcohol dehydrogenase: AU40_07470; alcohol dehydrogenase, propanol-preferring: adhP (AU40_08630); alcohol dehydrogenase: AU40_22150.
  D-Fructose 1-phosphate <=> Glycerone phosphate. D-Fructose 1-phosphate <=> Glycerone phosphate + D-Glyceraldehyde (R02568, EC 4.1.2.13). Catalysed by fructose-bisphosphate aldolase, class II: AU40_16690; fructose-bisphosphate aldolase, class I: AU40_12075.
  D-Glucose 1-phosphate <=> alpha-D-Glucose. D-Glucose 1-phosphate + H2O <=> alpha-D-Glucose + Orthophosphate (R00947, EC 3.1.3.10). Catalysed by glucose-1-phosphatase: AU40_22040.
  alpha-D-Glucose <=> beta-D-Glucose (R01602, EC 5.1.3.3). Catalysed by aldose 1-epimerase: galM (AU40_04140), AU40_22005.
  beta-D-Glucose <=> beta-D-Glucose 6-phosphate. ATP + beta-D-Glucose <=> ADP + beta-D-Glucose 6-phosphate (R01600, EC 2.7.1.2). Catalysed by glucokinase: glk (AU40_13565).
  alpha-D-Glucose <=> alpha-D-Glucose 6-phosphate. ATP + alpha-D-Glucose <=> ADP + alpha-D-Glucose 6-phosphate (R01786, EC 2.7.1.2). Catalysed by glucokinase: glk.
  D-Glucose 1-phosphate <=> alpha-D-Glucose 6-phosphate (R00959, EC 5.4.2.2). Catalysed by phosphoglucomutase: AU40_03790.
  Butanal <=> Butanoyl-CoA. Butanal + CoA + NAD+ <=> Butanoyl-CoA + NADH + H+ (R01172, EC 1.2.1.10). Catalysed by acetaldehyde dehydrogenase / alcohol dehydrogenase: AU40_07470.
  Benzoyl phosphate <=> Benzoate. Benzoyl phosphate + H2O <=> Benzoate + Orthophosphate (R01421, EC 3.6.1.7). Catalysed by acylphosphatase: AU40_05495.
  D-Glucuronate <=> D-Fructuronate (R01482, EC 5.3.1.12). Catalysed by glucuronate isomerase: AU40_17080.
  Pyridoxamine <=> Pyridoxal. Pyridoxamine + H2O + Oxygen <=> Pyridoxal + Ammonia + Hydrogen peroxide (R01710, EC 1.4.3.5). Catalysed by pyridoxamine 5'-phosphate oxidase: AU40_09265.
  Pyridoxine <=> Pyridoxal. Pyridoxine + Oxygen <=> Pyridoxal + Hydrogen peroxide (R01711, EC 1.4.3.5). Catalysed by pyridoxamine 5'-phosphate oxidase: AU40_09265.
  L-Homoserine <=> O-Phospho-L-homoserine. ATP + L-Homoserine <=> ADP + O-Phospho-L-homoserine (R01771, EC 2.7.1.39). Catalysed by homoserine kinase: AU40_25965.
  O-Phospho-L-homoserine <=> L-Threonine. O-Phospho-L-homoserine + H2O <=> L-Threonine + Orthophosphate (R01466, EC 4.2.3.1). Catalysed by threonine synthase: AU40_00010.
  L-Threonine <=> Glycine. L-Threonine <=> Glycine + Acetaldehyde (R00751, EC 4.1.2.48). Catalysed by threonine aldolase: AU40_04845.
  L-Homoserine <=> L-Aspartate 4-semialdehyde. L-Homoserine + NAD+ <=> L-Aspartate 4-semialdehyde + NADH + H+ (R01773, EC 1.1.1.3). Catalysed by bifunctional aspartokinase / homoserine dehydrogenase 1: thrA; bifunctional aspartokinase / homoserine dehydrogenase 2: metL.
  L-Homoserine <=> L-Aspartate 4-semialdehyde. L-Homoserine + NADP+ <=> L-Aspartate 4-semialdehyde + NADPH + H+ (R01775, EC 1.1.1.3). Catalysed by bifunctional aspartokinase / homoserine dehydrogenase 1: thrA; bifunctional aspartokinase / homoserine dehydrogenase 2: metL.
  L-Homoserine <=> O-Succinyl-L-homoserine. Succinyl-CoA + L-Homoserine <=> CoA + O-Succinyl-L-homoserine (R01777, EC 2.3.1.46). Catalysed by homoserine O-succinyltransferase/O-acetyltransferase: AU40_22950.
  Pectin <=> Pectate. Pectin + n H2O <=> n Methanol + Pectate (R02362, EC 3.1.1.11). Catalysed by pectinesterase: AU40_04205.
  L-Rhamnose <=> L-Rhamnulose (R02437, EC 5.3.1.14). Catalysed by L-rhamnose isomerase: AU40_22160.
  L-Rhamnulose <=> L-Rhamnulose 1-phosphate. ATP + L-Rhamnulose <=> ADP + L-Rhamnulose 1-phosphate (R03014, EC 2.7.1.5). Catalysed by rhamnulokinase: AU40_22165.
  L-Rhamnulose 1-phosphate <=> (S)-Lactaldehyde + Glycerone phosphate. L-Rhamnulose 1-phosphate <=> Glycerone phosphate + (S)-Lactaldehyde (R02263, EC 4.1.2.19). Catalysed by rhamnulose-1-phosphate aldolase: AU40_22155.
  L-Rhamnonate <=> 2-Dehydro-3-deoxy-L-rhamnonate. L-Rhamnonate <=> 2-Dehydro-3-deoxy-L-rhamnonate + H2O (R03774, EC 4.2.1.90). Catalysed by L-rhamnonate dehydratase: AU40_12875.
  2-Dehydro-3-deoxy-L-rhamnonate <=> (S)-Lactaldehyde. 2-Dehydro-3-deoxy-L-rhamnonate <=> (S)-Lactaldehyde + Pyruvate (R02261, EC 4.1.2.53). Catalysed by 2-dehydro-3-deoxy-L-rhamnonate aldolase: AU40_12865.
  D-Mannonate <=> D-Fructuronate. D-Mannonate + NAD+ <=> D-Fructuronate + NADH + H+ (R02454, EC 1.1.1.57). Catalysed by fructuronate reductase: AU40_08925, AU40_17075.
  Trimethylamine N-oxide <=> Trimethylamine. Trimethylamine + 2 Ferricytochrome c + H2O <=> Trimethylamine N-oxide + 2 Ferrocytochrome c + 2 H+ (R02560, EC 1.7.2.3). Catalysed by trimethylamine-N-oxide reductase (cytochrome c): AU40_20945.
  4-Hydroxyphenylacetate <=> 3,4-Dihydroxyphenylacetate. 4-Hydroxyphenylacetate + Oxygen + NADH + H+ <=> 3,4-Dihydroxyphenylacetate + NAD+ + H2O (R02698, EC 1.14.14.9). Catalysed by 4-hydroxyphenylacetate 3-monooxygenase: AU40_05575; flavin reductase (NADH): hpaC (AU40_05570).
  N-Succinyl-LL-2,6-diaminoheptanedioate <=> LL-2,6-Diaminoheptanedioate. N-Succinyl-LL-2,6-diaminoheptanedioate + H2O <=> Succinate + LL-2,6-Diaminoheptanedioate (R02734, EC 3.5.1.18). Catalysed by succinyl-diaminopimelate desuccinylase: AU40_14010.
  LL-2,6-Diaminoheptanedioate <=> meso-2,6-Diaminoheptanedioate (R02735, EC 5.1.1.7). Catalysed by diaminopimelate epimerase: dapF (AU40_21585).
  meso-2,6-Diaminoheptanedioate <=> L-Lysine. meso-2,6-Diaminoheptanedioate <=> L-Lysine + CO2 (R00451, EC 4.1.1.20). Catalysed by diaminopimelate decarboxylase: AU40_16345.
  Oxamate + Carbamoyl phosphate <=> Oxalureate. Carbamoyl phosphate + Oxamate <=> Orthophosphate + Oxalureate (R02937, EC 2.1.3.5). Catalysed by oxamate carbamoyltransferase subunit AllF: AU40_02860.
  L-Fucose <=> L-Fuculose (R03163, EC 5.3.1.25, 5.3.1.3). Catalysed by L-fucose/D-arabinose isomerase: fucI (AU40_16135).
  L-Fuculose <=> L-Fuculose 1-phosphate. ATP + L-Fuculose <=> ADP + L-Fuculose 1-phosphate (R03241, EC 2.7.1.51). Catalysed by L-fuculokinase: AU40_16140.
  L-Fuculose 1-phosphate <=> (S)-Lactaldehyde + Glycerone phosphate. L-Fuculose 1-phosphate <=> Glycerone phosphate + (S)-Lactaldehyde (R02262, EC 4.1.2.17). Catalysed by L-fuculose-phosphate aldolase: AU40_16115.
  D-Fructose <=> D-Fructose 1-phosphate. Protein N(pi)-phospho-L-histidine + D-Fructose <=> Protein histidine + D-Fructose 1-phosphate (R03232, EC 2.7.1.202). Catalysed by fructose PTS system EIIBC or EIIC component: AU40_12440.
  Geraniol <=> Geranial. Geraniol + NADP+ <=> Geranial + NADPH + H+ (R03581, EC 1.1.1.183). Catalysed by alcohol/geraniol dehydrogenase (NADP+): AU40_24440.
  7-Methyl-3-oxo-6-octenoyl-CoA <=> 5-Methylhex-4-enoyl-CoA + Acetyl-CoA. 7-Methyl-3-oxo-6-octenoyl-CoA + CoA <=> 5-Methylhex-4-enoyl-CoA + Acetyl-CoA (R08091, EC 2.3.1.16). Catalysed by acetyl-CoA acyltransferase: fadI, fadA.
  (2E)-5-Methylhexa-2,4-dienoyl-CoA <=> 3-Hydroxy-5-methylhex-4-enoyl-CoA. (2E)-5-Methylhexa-2,4-dienoyl-CoA + H2O <=> 3-Hydroxy-5-methylhex-4-enoyl-CoA (R08093, EC 4.2.1.17). Catalysed by 3-hydroxyacyl-CoA dehydrogenase / enoyl-CoA hydratase / 3-hydroxybutyryl-CoA epimerase: fadJ; 3-hydroxyacyl-CoA dehydrogenase / enoyl-CoA hydratase / 3-hydroxybutyryl-CoA epimerase / enoyl-CoA isomerase: fadB.
  3-Hydroxy-5-methylhex-4-enoyl-CoA <=> 5-Methyl-3-oxo-4-hexenoyl-CoA. 3-Hydroxy-5-methylhex-4-enoyl-CoA + NAD+ <=> 5-Methyl-3-oxo-4-hexenoyl-CoA + NADH + H+ (R08094, EC 1.1.1.35). Catalysed by 3-hydroxyacyl-CoA dehydrogenase / enoyl-CoA hydratase / 3-hydroxybutyryl-CoA epimerase: fadJ; 3-hydroxyacyl-CoA dehydrogenase / enoyl-CoA hydratase / 3-hydroxybutyryl-CoA epimerase / enoyl-CoA isomerase: fadB.
  5-Methyl-3-oxo-4-hexenoyl-CoA <=> 3-Methylcrotonyl-CoA. 5-Methyl-3-oxo-4-hexenoyl-CoA + CoA <=> 3-Methylcrotonyl-CoA + Acetyl-CoA (R08095, EC 2.3.1.16). Catalysed by acetyl-CoA acyltransferase: fadI, fadA.
  2-Aminoethylphosphonate <=> Phosphonoacetaldehyde. 2-Aminoethylphosphonate + Pyruvate <=> Phosphonoacetaldehyde + L-Alanine (R04152, EC 2.6.1.37). Catalysed by 2-aminoethylphosphonate-pyruvate transaminase: AU40_02340.
  O-Phospho-L-serine <=> 3-Phosphonooxypyruvate. O-Phospho-L-serine + 2-Oxoglutarate <=> 3-Phosphonooxypyruvate + L-Glutamate (R04173, EC 2.6.1.52). Catalysed by phosphoserine aminotransferase: AU40_05085.
  2,3,4,5-Tetrahydrodipicolinate <=> (2S,4S)-4-Hydroxy-2,3,4,5-tetrahydrodipicolinate. 2,3,4,5-Tetrahydrodipicolinate + NAD+ + H2O <=> (2S,4S)-4-Hydroxy-2,3,4,5-tetrahydrodipicolinate + NADH + H+ (R04198, EC 1.17.1.8). Catalysed by 4-hydroxy-tetrahydrodipicolinate reductase: AU40_00345.
  2,3,4,5-Tetrahydrodipicolinate <=> (2S,4S)-4-Hydroxy-2,3,4,5-tetrahydrodipicolinate. 2,3,4,5-Tetrahydrodipicolinate + NADP+ + H2O <=> (2S,4S)-4-Hydroxy-2,3,4,5-tetrahydrodipicolinate + NADPH + H+ (R04199, EC 1.17.1.8). Catalysed by 4-hydroxy-tetrahydrodipicolinate reductase: AU40_00345.
  Protoanemonin <=> cis-Acetylacrylate. Protoanemonin + H2O <=> cis-Acetylacrylate (R05510, EC 3.1.1.45). Catalysed by carboxymethylenebutenolidase: AU40_21710.
  2,3,4,5-Tetrahydrodipicolinate <=> N-Succinyl-2-L-amino-6-oxoheptanedioate. Succinyl-CoA + 2,3,4,5-Tetrahydrodipicolinate + H2O <=> CoA + N-Succinyl-2-L-amino-6-oxoheptanedioate (R04365, EC 2.3.1.117). Catalysed by 2,3,4,5-tetrahydropyridine-2,6-dicarboxylate N-succinyltransferase: dapD (AU40_01250).
  N-Succinyl-LL-2,6-diaminoheptanedioate <=> N-Succinyl-2-L-amino-6-oxoheptanedioate. N-Succinyl-LL-2,6-diaminoheptanedioate + 2-Oxoglutarate <=> N-Succinyl-2-L-amino-6-oxoheptanedioate + L-Glutamate (R04475, EC 2.6.1.17). Catalysed by acetylornithine/N-succinyldiaminopimelate aminotransferase: argD (AU40_18950).
  cis-4-Carboxymethylenebut-2-en-4-olide <=> 2-Maleylacetate. cis-4-Carboxymethylenebut-2-en-4-olide + H2O <=> 2-Maleylacetate (R03893, EC 3.1.1.45). Catalysed by carboxymethylenebutenolidase: AU40_21710.
  Chloroacetic acid <=> Glycolate. Chloroacetic acid + H2O <=> Glycolate + Hydrochloric acid (R05287, EC 3.8.1.3). Catalysed by haloacetate dehalogenase: AU40_01810.
  trans-3-Chloro-2-propene-1-ol <=> trans-3-Chloroallyl aldehyde. trans-3-Chloro-2-propene-1-ol + NAD+ <=> trans-3-Chloroallyl aldehyde + NADH + H+ (R05233, EC 1.1.1.1). Catalysed by S-(hydroxymethyl)glutathione dehydrogenase / alcohol dehydrogenase: AU40_08290; acetaldehyde dehydrogenase / alcohol dehydrogenase: AU40_07470; alcohol dehydrogenase, propanol-preferring: adhP; alcohol dehydrogenase: AU40_22150.
  cis-3-Chloro-2-propene-1-ol <=> cis-3-Chloroallyl aldehyde. cis-3-Chloro-2-propene-1-ol + NAD+ <=> cis-3-Chloroallyl aldehyde + NADH + H+ (R05234, EC 1.1.1.1). Catalysed by S-(hydroxymethyl)glutathione dehydrogenase / alcohol dehydrogenase: AU40_08290; acetaldehyde dehydrogenase / alcohol dehydrogenase: AU40_07470; alcohol dehydrogenase, propanol-preferring: adhP; alcohol dehydrogenase: AU40_22150.
  Phenylacetaldehyde <=> Phenylacetic acid. Phenylacetaldehyde + NAD+ + H2O <=> Phenylacetic acid + NADH + H+ (R02536, EC 1.2.1.39). Catalysed by phenylacetaldehyde dehydrogenase: AU40_17030.
  Benzoylacetyl-CoA <=> Benzoyl-CoA. Benzoylacetyl-CoA + CoA <=> Benzoyl-CoA + Acetyl-CoA (R05506, EC 2.3.1.16). Catalysed by acetyl-CoA acyltransferase: fadI, fadA.
  cis-2-Chloro-4-carboxymethylenebut-2-en-1,4-olide <=> 2-Chloromaleylacetate. cis-2-Chloro-4-carboxymethylenebut-2-en-1,4-olide + H2O <=> 2-Chloromaleylacetate (R05511, EC 3.1.1.45). Catalysed by carboxymethylenebutenolidase: AU40_21710.
  trans-4-Carboxymethylenebut-2-en-4-olide <=> 2-Maleylacetate. trans-4-Carboxymethylenebut-2-en-4-olide + H2O <=> 2-Maleylacetate (R06838, EC 3.1.1.45). Catalysed by carboxymethylenebutenolidase: AU40_21710.
  D-Mannonate <=> 2-Dehydro-3-deoxy-D-gluconate. D-Mannonate <=> 2-Dehydro-3-deoxy-D-gluconate + H2O (R05606, EC 4.2.1.8). Catalysed by mannonate dehydratase: AU40_17070; mannonate dehydratase: AU40_08345, AU40_08945.
  2,5-Dichloro-carboxymethylenebut-2-en-4-olide <=> 2,5-Dichloro-4-oxohex-2-enedioate. 2,5-Dichloro-carboxymethylenebut-2-en-4-olide + H2O <=> 2,5-Dichloro-4-oxohex-2-enedioate (R06835, EC 3.1.1.45). Catalysed by carboxymethylenebutenolidase: AU40_21710.
  1-Hydroxymethylnaphthalene <=> 1-Naphthaldehyde. 1-Hydroxymethylnaphthalene + NAD+ <=> 1-Naphthaldehyde + NADH + H+ (R06917, EC 1.1.1.1). Catalysed by S-(hydroxymethyl)glutathione dehydrogenase / alcohol dehydrogenase: AU40_08290; acetaldehyde dehydrogenase / alcohol dehydrogenase: AU40_07470; alcohol dehydrogenase, propanol-preferring: adhP; alcohol dehydrogenase: AU40_22150.
  (2-Naphthyl)methanol <=> 2-Naphthaldehyde. (2-Naphthyl)methanol + NAD+ <=> 2-Naphthaldehyde + NADH + H+ (R06927, EC 1.1.1.1). Catalysed by S-(hydroxymethyl)glutathione dehydrogenase / alcohol dehydrogenase: AU40_08290; acetaldehyde dehydrogenase / alcohol dehydrogenase: AU40_07470; alcohol dehydrogenase, propanol-preferring: adhP; alcohol dehydrogenase: AU40_22150.
  3-Hydroxy-5-oxohexanoate <=> 3-Hydroxy-5-oxohexanoyl-CoA. 3-Hydroxy-5-oxohexanoate + Acetyl-CoA <=> 3-Hydroxy-5-oxohexanoyl-CoA + Acetate (R07832, EC 2.8.3.8). Catalysed by acetate CoA-transferase: AU40_09745.
  Trinitrotoluene <=> 4-Hydroxylamino-2,6-dinitrotoluene. Trinitrotoluene + 2 NADPH + 2 H+ <=> 4-Hydroxylamino-2,6-dinitrotoluene + 2 NADP+ + H2O (R08014, EC 1.-.-.-). Catalysed by nitroreductase: AU40_04730; nitroreductase / dihydropteridine reductase: AU40_03085; N-ethylmaleimide reductase: AU40_09330.
  2,4-Diamino-6-nitrotoluene <=> 2,4-Diamino-6-hydroxylaminotoluene (R08034, EC 1.12.99.6). Catalysed by hydrogenase large subunit: AU40_07240, AU40_08770, AU40_17135; hydrogenase small subunit: AU40_07245, AU40_08760, AU40_17150.
  Trinitrotoluene <=> 4-Hydroxylamino-2,6-dinitrotoluene. Trinitrotoluene + 2 NADH + 2 H+ <=> 4-Hydroxylamino-2,6-dinitrotoluene + 2 NAD+ + H2O (R08017, EC 1.-.-.-). Catalysed by nitroreductase: AU40_04730; nitroreductase / dihydropteridine reductase: AU40_03085; N-ethylmaleimide reductase: AU40_09330.
  Trinitrotoluene <=> 2-Hydroxylamino-4,6-dinitrotoluene. Trinitrotoluene + 2 NADH + 2 H+ <=> 2-Hydroxylamino-4,6-dinitrotoluene + 2 NAD+ + H2O (R08042, EC 1.-.-.-). Catalysed by nitroreductase: AU40_04730; nitroreductase / dihydropteridine reductase: AU40_03085; N-ethylmaleimide reductase: AU40_09330.
  Nerol <=> cis-Citral. Nerol + NADP+ <=> cis-Citral + NADPH + H+ (R08083, EC 1.1.1.183). Catalysed by alcohol/geraniol dehydrogenase (NADP+): AU40_24440.
  5-Fluoromuconolactone <=> 2-Maleylacetate. 5-Fluoromuconolactone + H2O <=> 2-Maleylacetate + Hydrofluoric acid (R08120, EC 3.1.1.45). Catalysed by carboxymethylenebutenolidase: AU40_21710.
  4-Fluoromuconolactone <=> 2-Maleylacetate. 4-Fluoromuconolactone + H2O <=> 2-Maleylacetate + Hydrofluoric acid (R08121, EC 3.1.1.45). Catalysed by carboxymethylenebutenolidase: AU40_21710.
  2,3,5-Trichlorodienelactone <=> 2,3,5-Trichloromaleylacetate. 2,3,5-Trichlorodienelactone + H2O <=> 2,3,5-Trichloromaleylacetate (R09136, EC 3.1.1.45). Catalysed by carboxymethylenebutenolidase: AU40_21710.
  3-Chloro-2-methyldienelactone <=> 3-Chloro-2-methylmaleylacetate. 3-Chloro-2-methyldienelactone + H2O <=> 3-Chloro-2-methylmaleylacetate (R09220, EC 3.1.1.45). Catalysed by carboxymethylenebutenolidase: AU40_21710.
  2-Chloro-5-methyl-cis-dienelactone <=> 2-Chloro-5-methylmaleylacetate. 2-Chloro-5-methyl-cis-dienelactone + H2O <=> 2-Chloro-5-methylmaleylacetate (R09222, EC 3.1.1.45). Catalysed by carboxymethylenebutenolidase: AU40_21710.
  2-Amino-2-deoxy-D-gluconate <=> D-Glucosaminate-6-phosphate. 2-Amino-2-deoxy-D-gluconate + Protein N(pi)-phospho-L-histidine <=> D-Glucosaminate-6-phosphate + Protein histidine (R10407, EC 2.7.1.203). Catalysed by D-glucosaminate PTS system EIIA component: AU40_20675; D-glucosaminate PTS system EIIB component: AU40_20670; D-glucosaminate PTS system EIIC component: AU40_20665; D-glucosaminate PTS system EIID component: AU40_20660.
  D-Glucosaminate-6-phosphate <=> 2-Dehydro-3-deoxy-6-phospho-D-gluconate. D-Glucosaminate-6-phosphate <=> 2-Dehydro-3-deoxy-6-phospho-D-gluconate + Ammonia (R10408, EC 4.3.1.29). Catalysed by D-glucosaminate-6-phosphate ammonia-lyase: AU40_20655.
  3,24-Dioxocholest-4-en-26-oyl-CoA <=> 3-Oxochol-4-en-24-oyl-CoA. 3,24-Dioxocholest-4-en-26-oyl-CoA + CoA <=> 3-Oxochol-4-en-24-oyl-CoA + Propanoyl-CoA (R13467, EC 2.3.1.16). Catalysed by acetyl-CoA acyltransferase: fadI, fadA.
  3,22-Dioxochol-4-en-24-oyl-CoA <=> 3-Oxopregnene-20-carboxyl-CoA. 3,22-Dioxochol-4-en-24-oyl-CoA + CoA <=> 3-Oxopregnene-20-carboxyl-CoA + Acetyl-CoA (R13471, EC 2.3.1.16). Catalysed by acetyl-CoA acyltransferase: fadI, fadA.
  3-[(3aS,4S,5R,7aS)-5-Hydroxy-7a-methyl-1-oxooctahydro-1H-inden-4-yl]-3-oxopropanoyl-CoA <=> (3aS,4S,5R,7aS)-5-Hydroxy-7a-methyl-1-oxooctahydro-1H-indene-4-carboxyl-CoA + Acetyl-CoA. 3-[(3aS,4S,5R,7aS)-5-Hydroxy-7a-methyl-1-oxooctahydro-1H-inden-4-yl]-3-oxopropanoyl-CoA + CoA <=> (3aS,4S,5R,7aS)-5-Hydroxy-7a-methyl-1-oxooctahydro-1H-indene-4-carboxyl-CoA + Acetyl-CoA (R13479, EC 2.3.1.16). Catalysed by acetyl-CoA acyltransferase: fadI, fadA.
  9-Carboxy-6-methyl-3,7-dioxononanoyl-CoA <=> 7-Carboxy-4-methyl-5-oxoheptanoyl-CoA. 9-Carboxy-6-methyl-3,7-dioxononanoyl-CoA + CoA <=> 7-Carboxy-4-methyl-5-oxoheptanoyl-CoA + Acetyl-CoA (R13483, EC 2.3.1.16). Catalysed by acetyl-CoA acyltransferase: fadI, fadA.

[Other genes on the map]
  AU40_16370: 5-keto-4-deoxyuronate isomerase [K01815; EC 5.3.1.17]
  AU40_16145: fucose isomerase [K02431; EC 5.1.3.29]
  AU40_20950: trimethylamine N-oxide reductase cytochrome c-type subunit [K03532]
  torD (AU40_20940): molecular chaperone TorD [K03533]
  AU40_14355: 2Fe-2S ferredoxin [K04755]

The pathway described above: Microbial metabolism in diverse environments - Salmonella enterica subsp. enterica serovar Enteritidis EC20090531
KEGG pathway senq01120

[Modules complete in this genome]
  Pentose phosphate pathway (Pentose phosphate cycle) (M00004)
  Pentose phosphate pathway, oxidative phase, glucose-6P => ribulose-5P (M00006)
  Pentose phosphate pathway, non-oxidative phase, fructose-6P => ribose-5P (M00007)
  Entner-Doudoroff pathway, glucose-6P => glyceraldehyde-3P + pyruvate (M00008)
  Assimilatory sulfate reduction, sulfate => H2S (M00176)
  Homoprotocatechuate degradation, homoprotocatechuate => 2-oxohept-3-enedioate (M00533)
  Ascorbate degradation, ascorbate => D-xylulose-5P (M00550)
  Dissimilatory nitrate reduction, nitrate => ammonia (M00530)
  Phosphate acetyltransferase-acetate kinase pathway, acetyl-CoA => acetate (M00579)
  CAM (Crassulacean acid metabolism), dark (M00168)
  Lysine degradation, bacteria, L-lysine => succinate (M00956)
  Methylcitrate cycle (M00982)
